One subsystem of Nostoc-punctiforme (paromita98/RECONSTRUCTION-OF-GENOME-SCALE-METABOLIC-MODEL), a genome-scale metabolic model of Nostoc punctiforme: 5 reactions and 1 gene.

1. Arachidonate:oxygen 15-oxidoreductase, EC 1.13.11.33
   O2 + Arachidonate => 15(S)-HPETE  (cytosol)
   Genes: NC_010628_1_8104099_8105916

2. Linoleate:oxygen 13-oxidoreductase, EC 1.13.11.12
   O2 + Linoleate => 13(S)-HPODE  (cytosol)
   Genes: NC_010628_1_8104099_8105916

3. Linoleate:oxygen 9-oxidoreductase, EC 1.13.11.58
   O2 + Linoleate => 9(S)-HPOD  (cytosol)
   Genes: NC_010628_1_8104099_8105916

4. rxn07654, EC 1.13.11.12
   O2 + Linolenate => 9(S)-HPOT  (cytosol)
   Genes: NC_010628_1_8104099_8105916

5. rxn07659, EC 1.13.11.12
   O2 + Linolenate => 13(S)-HPOT  (cytosol)
   Genes: NC_010628_1_8104099_8105916

Subsystem: alpha-linolenate metabolites biosynthesis